Plant polysaccharide degradation in Escherichia coli EC1865
Subsystem of AGORA2 Escherichia coli EC1865, a genome-scale metabolic model of Escherichia coli EC1865, version 2.01. It holds 7 reactions and 9 genes.

1. UDP-apiose:apigenin 7-O-beta-D-glucoside 2-O-beta-D-apiofuranosyltransferase (ABGAFT)
   Apigenin 7-O-beta-D-glucoside + UDP-apiose ⇌ Apigenin 7-O-[beta-D-apiosyl-(1->2)-beta-D-glucoside] + H+ + UDP  (cytosol)
   Genes: BD95_RS04180

2. ATP:L-arabinose 1-phosphotransferase (ARABPT)
   L-arabinose + ATP ⇌ ADP + beta-L-Arabinose 1-phosphate  (cytosol)
   Genes: BD95_RS27000 or WP_000144123.1

3. a-galactosidase (melibiose) (GALS3), EC 3.2.1.22
   H2O + Melibiose → D-Galactose + D-glucose  (cytosol)
   Genes: BD95_RS28295

4. a-galactosidase (stachyose) (STYSGH), EC 3.2.1.22
   H2O + Stachyose ⇌ D-Galactose + Raffinose  (cytosol)
   Genes: BD95_RS28295

5. Raffinose galactohydrolase (RAFGH), EC 3.2.1.22
   H2O + Raffinose → D-Galactose + Sucrose  (cytosol)
   Genes: BD95_RS28295

6. sucrose hydrolyzing enzyme (SUCR), EC 3.2.1.26
   H2O + Sucrose → D-Fructose + D-glucose  (cytosol)
   Genes: WP_000648966.1 or BD95_RS05905

7. Vicianin hydrolase (VCNH)
   Benzaldehyde cyanohydrin + Vicianose ⇌ H2O + (R)-Vicianin  (cytosol)
   Genes: BD95_RS35520 or BD95_RS25835 or WP_000082801.1

Genes: BD95_RS04180, BD95_RS27000, WP_000144123.1, BD95_RS28295, WP_000648966.1, BD95_RS05905, BD95_RS35520, BD95_RS25835, WP_000082801.1